AGORA 1.03 Lactobacillus fermentum IFO 3956, a genome-scale metabolic model of Lactobacillus fermentum IFO 3956: subsystems with one or two reactions

Benzoate degradation
1. 4-oxalocrotonate tautomerase
   2-Hydroxymuconate <=> 4-Oxalocrotonate  (cytosol)
   Genes: 334390.12.peg.1301
2. 4-carboxymuconolactone decarboxylase, EC 4.1.1.44
   2-Carboxy-2,5-dihydro-5-oxofuran-2-acetate + H+ => 5-Oxo-4,5-dihydrofuran-2-acetate + CO2  (cytosol)
   Genes: 334390.12.peg.1322 or 334390.12.peg.169

Tryptophan metabolism
1. Acetyl Coenzyme A C-Acetyltransferase, EC 2.3.1.9
   2 Acetyl-CoA <=> Acetoacetyl-CoA + CoA  (cytosol)
   Genes: 334390.12.peg.1150 or 334390.12.peg.1150
2. tryptophan transaminase, EC 2.6.1.27
   2-Oxoglutarate + L-tryptophan <=> L-glutamate(1-) + Indolepyruvate  (cytosol)
   Genes: 334390.5.peg.836

Glutathione metabolism
1. Alanyl Aminopeptidase (Cys-Gly), EC 3.4.11.1, 3.4.11.2, 3.4.11.23
   L-cysteinylglycine + H2O => L-cysteine + Glycine  (cytosol)
   Genes: 334390.12.peg.1455 or 334390.12.peg.1636
2. Gamma-Glutamylcysteine Synthetase, EC 6.3.2.2
   ATP + L-cysteine + L-glutamate(1-) => ADP + gamma-L-Glutamyl-L-cysteine + H+ + phosphate  (cytosol)
   Genes: 334390.12.peg.690 or 334390.12.peg.1644 or 334390.12.peg.1177 or 334390.12.peg.1229

Biotin metabolism
1. biotin-[acetyl-CoA-carboxylase] ligase, irreversible
   Biotinyl-5-AMP + Diphosphate => ATP + Biotin + H+  (cytosol)
   Genes: 334390.12.peg.370
2. biotin-carboxyl-carrier-protein:carbon-dioxide ligase (ADP-forming)
   Holocarboxylase (biotin covalent bound to Lys residue of apoC) + ATP + Bicarbonate => ADP + Carboxybiotin-carboxyl-carrier protein + H+ + phosphate  (cytosol)
   Genes: (334390.12.peg.1853 or 334390.12.peg.363) and (334390.12.peg.1854 or 334390.12.peg.365) and 334390.12.peg.370 and 334390.12.peg.370

Aminobenzoate degradation
1. Acylamide aminohydrolase
   Benzamide + H2O => benzoate + Ammonium  (cytosol)
   Genes: 334390.12.peg.389

Others
1. NG,NG-Dimethyl-L-arginine dimethylamidohydrolase
   NG,NG-Dimethyl-L-arginine + H2O <=> L-citrulline + Dimethylamine  (cytosol)
   Genes: 334390.12.peg.1662 or 334390.12.peg.1663
2. Peptide-methionine thioredoxin-disulfide S-oxidoreductase
   H2O + Peptide-L-methionine + Oxidized thioredoxin <=> Peptide-L-methionine (R)-S-oxide + Reduced thioredoxin  (cytosol)
   Genes: 334390.12.peg.1047

Nucleotide sugar metabolism
1. Glucose-1-Phosphate Thymidylyltransferase, EC 2.7.7.24
   dTTP + D-Glucose 1-phosphate + H+ => dTDP-glucose(2-) + Diphosphate  (cytosol)
   Genes: 334390.12.peg.103
2. DTDPglucose 4, 6-Dehydratase, EC 4.2.1.46
   dTDP-glucose(2-) => dTDP-4-dehydro-6-deoxy-alpha-D-glucose(2-) + H2O  (cytosol)
   Genes: 334390.12.peg.105 or 334390.12.peg.1594

Lipopolysaccharide biosynthesis
1. galactosyltransferase I (LPS core synthesis)
   glucosyl-inner core oligosaccharide lipid A + UDPglucose => galactosyl-glucosyl-inner core oligosaccharide lipid A + H+ + UDP  (cytosol)
   Genes: 334390.12.peg.1613
2. dTDP-4-dehydrorhamnose reductase, reversible
   dTDP-4-dehydro-6-deoxy-L-mannose(2-) + H+ + NADPH <=> dTDP-L-rhamnose + NADP+  (cytosol)
   Genes: 334390.12.peg.106

tRNA Charging
1. glutamyl-tRNA reductase, EC 1.2.1.70
   L-Glutamyl-tRNA(Glu) + H+ + NADPH => L-Glutamate 1-semialdehyde + NADP+ + tRNA (Glu)  (cytosol)
2. Glutamyl-tRNA synthetase, EC 6.1.1, 6.1.1.17, 6.1.1.24
   ATP + L-glutamate(1-) + tRNA (Glu) => AMP + L-Glutamyl-tRNA(Glu) + Diphosphate  (cytosol)
   Genes: 334390.12.peg.307

Tetrahydrobiopterin metabolism
1. GTP Cyclohydrolase I, EC 3.5.4.16
   GTP + H2O => 7,8-dihydroneopterin 3-triphosphate(4-) + Formate + H+  (cytosol)
   Genes: 334390.12.peg.1530

Miscellaneous
1. Carboxylic Acid Dissociation
   CO2 + H2O <=> H+ + Bicarbonate  (cytosol)
   Genes: 334390.12.peg.1341

Oxidative phosphorylation
1. Inorganic Diphosphatase, EC 3.6.1.1
   H2O + Diphosphate => H+ + 2 phosphate  (cytosol)
   Genes: 334390.12.peg.1045

Propanoate metabolism
1. Phosphate acetyltransferase, EC 2.3.1.222, 2.3.1.8
   phosphate + Propanoyl-CoA => CoA + Propanoyl phosphate  (cytosol)
   Genes: 334390.12.peg.424
2. Propionate kinase, EC 2.7.2.15
   ADP + Propanoyl phosphate <=> ATP + propionate  (cytosol)
   Genes: 334390.12.peg.624

Lipoate metabolism
1. RE1944, EC 2.7.7.63, 6.3.1.20
   ATP + Lipoate <=> lipoyl-AMP(1-) + Diphosphate  (cytosol)
   Genes: 334390.12.peg.1317 or 334390.12.peg.1969 or 334390.12.peg.966

ROS detoxification
1. hydrogen peroxide reductase (thioredoxin), EC 1.11.1.15, 1.11.1.16
   Hydrogen peroxide + Reduced thioredoxin => 2 H2O + Oxidized thioredoxin  (cytosol)
   Genes: 334390.12.peg.601 or 334390.12.peg.1948 or 334390.12.peg.1859

Sulfur metabolism
1. Thioredoxin reductase (EC 1.8.1.9)
   H+ + NADPH + Oxidized thioredoxin <=> NADP+ + Reduced thioredoxin  (cytosol)
   Genes: 334390.12.peg.393 or 334390.12.peg.1961 or 334390.12.peg.394